2702.499 (emmamglass/bacterialvaginosis_interactions): Lysine biosynthesis
Organism: Gardnerella vaginalis
3 reactions and 6 genes.
The model file names no subsystems; reactions are grouped by the subsystem or pathway that their identifiers have in BiGG, VMH, KEGG or MetaCyc, so a group may be only a fragment of its pathway.
Gene identifiers with a prefix, such as smur:BWP33_05770, appear to be sequence matches in KEGG and can belong to other species.

- meso-2,6-Diaminopimelate + UDP-N-acetylmuramoyl-L-alanyl-D-glutamate + ATP -> UDP-N-acetylmuramoyl-L-alanyl-D-gamma-glutamyl-meso-2-6-diaminopimelate + ADP + Phosphate + H+ in the cytosol. Udp-N-Acetylmuramoyl-L-Alanyl-D-Glutamate:(L)-Meso-2,6-Diaminoheptanedioate Gamma-Ligase (Adp-Forming) (EC 6.3.2.13), encoded by smur:BWP33_05770 or pacd:EGX94_09825 or blo:BL1356.
- ATP + Ala-Ala + UDP-N-acetylmuramoyl-L-alanyl-D-gamma-glutamyl-meso-2-6-diaminopimelate <-> ADP + Phosphate + H+ + UDP-N-acetylmuramoyl-L-alanyl-D-glutamyl-6-carboxy-L-lysyl-D-alanyl- D-alanine in the cytosol. UDP-N-acetylmuramoyl-L-alanyl-D-glutamyl-meso-2,6-diaminopimeloyl-D-alanyl-D-alanine synthetase (EC 6.3.2.10, 6.3.2.15), encoded by slac:SKTS_14590 or gvh:HMPREF9231_1087.
- N-Succinyl-L-2,6-diaminopimelate + H2O <-> LL-2,6-Diaminopimelate + Succinate in the cytosol. N-Succinyl-LL-2,6-diaminoheptanedioate amidohydrolase (EC 3.5.1.18), encoded by sgo:SGO_0459.